One subsystem of Lactobacillus fermentum strain LfQi6 (Tjmoutinho/Lactobacillus), a genome-scale metabolic model of Limosilactobacillus fermentum: 11 reactions and 9 genes.
The model file names no subsystems; reactions are grouped by the subsystem or pathway that their identifiers have in BiGG, VMH, KEGG or MetaCyc, so a group may be only a fragment of its pathway.

reaction | equation | compartment | EC | gene rule | PMID
5-methyltetrahydrofolate:NADP+ oxidoreductase | NADP + 5-Methyltetrahydrofolate <-> NADPH + H+ + 5-10-Methylenetetrahydrofolate | cytosol | 1.5.1.20 | 1613__SBML_DOT SBML_DOT__peg_._1777 | -
5,10-methylenetetrahydrofolate:NADP+ oxidoreductase | NADP + 5-10-Methylenetetrahydrofolate <-> NADPH + 5-10-Methenyltetrahydrofolate | cytosol | 1.5.1.5 | 1613__SBML_DOT SBML_DOT__peg_._172 and 1613__SBML_DOT SBML_DOT__peg_._172 | -
5,10-Methenyltetrahydrofolate 5-hydrolase(decyclizing) | H2O + 5-10-Methenyltetrahydrofolate <-> H+ + 10-Formyltetrahydrofolate | cytosol | 3.5.4.9 | (1613__SBML_DOT SBML_DOT__peg_._843 or 1613__SBML_DOT SBML_DOT__peg_._844) or (1613__SBML_DOT SBML_DOT__peg_._172 and 1613__SBML_DOT SBML_DOT__peg_._172) | -
Formate:tetrahydrofolate ligase (ADP-forming) | ATP + Formate + Tetrahydrofolate <-> ADP + Phosphate + 10-Formyltetrahydrofolate | cytosol | 6.3.4.3 | 1613__SBML_DOT SBML_DOT__peg_._843 or 1613__SBML_DOT SBML_DOT__peg_._844 | -
rxn03005 | 2 H+ + Tetrahydrofolate + N-Formyl-GAR <-> H2O + 5-10-Methenyltetrahydrofolate + GAR | cytosol | 2.1.2.2 | 1613__SBML_DOT SBML_DOT__peg_._830 | -
S-Aminomethyldihydrolipoylprotein:(6S)-tetrahydrofolate aminomethyltransferase (ammonia-forming) | H2O + 5-10-Methenyltetrahydrofolate <-> H+ + 5-Formyltetrahydrofolate | cytosol | 2.1.2.10 | 1613__SBML_DOT SBML_DOT__peg_._830 | -
5-Formyltetrahydrofolate:L-glutamate N-formiminotransferase | L-Glutamate + 5-Formyltetrahydrofolate <-> H+ + Tetrahydrofolate + N-Formyl-L-glutamate | cytosol | 2.1.2.5 | 1613__SBML_DOT SBML_DOT__peg_._160 | -
5,6,7,8-Tetrahydrofolate:NADP+ oxidoreductase | NADP + Tetrahydrofolate <-> NADPH + H+ + Dihydrofolate | cytosol | 1.5.1.3 | 1613__SBML_DOT SBML_DOT__peg_._1126 | -
Dihydrofolate:NADP+ oxidoreductase | NADP + Dihydrofolate <-> NADPH + H+ + Folate | cytosol | 1.5.1.3 | 1613__SBML_DOT SBML_DOT__peg_._1126 | -
5-Formyltetrahydrofolate cyclo-ligase (ADP-forming) | ATP + 5-Formyltetrahydrofolate -> ADP + Phosphate + 5-10-Methenyltetrahydrofolate | cytosol | 6.3.3.2 | 1613__SBML_DOT SBML_DOT__peg_._192 | -
5-methyltetrahydrofolate:NAD+ oxidoreductase | NAD + 5-Methyltetrahydrofolate <-> NADH + H+ + 5-10-Methylenetetrahydrofolate | cytosol | 1.5.1.20 | 1613__SBML_DOT SBML_DOT__peg_._1777 | -

Genes: 1613__SBML_DOT, SBML_DOT__peg_._1777, SBML_DOT__peg_._172, SBML_DOT__peg_._160, SBML_DOT__peg_._843, SBML_DOT__peg_._844, SBML_DOT__peg_._192, SBML_DOT__peg_._830, SBML_DOT__peg_._1126

Subsystem: One carbon pool by folate